One subsystem of AGORA2 Enterococcus faecium VAN 342, a genome-scale metabolic model of Enterococcus faecium VAN 342, version 2.01: 10 reactions and 11 genes.

1. 1,4-beta-D-Glucan glucohydrolase, EC 3.2.1.21
   cellobiose + H2O => 2 D-glucose  (cytosol)
   Genes: SKY_RS09310 or SKY_RS12290 or SKY_RS04995 or SKY_RS14470
   MetaNetX MNXR6106

2. beta-glucosidase (methyl-alpha-D-glucoside), EC 3.2.1.21
   H2O + alpha-Methyl-D-glucoside <=> D-glucose + methanol  (cytosol)
   Genes: SKY_RS04995 or SKY_RS14470 or SKY_RS09310 or SKY_RS12290
   MetaNetX MNXR94312

3. beta-glucosidase, EC 3.2.1.21
   H2O + beta-Methylglucoside <=> D-glucose + methanol  (cytosol)
   Genes: SKY_RS09310 or SKY_RS12290 or SKY_RS04995 or SKY_RS14470
   MetaNetX MNXR94313

4. Maltose phosphorylase, EC 2.4.1.8
   Maltose + phosphate <=> beta D-Glucose 1-phosphate + D-glucose  (cytosol)
   Genes: (SKY_RS05395 or SKY_RS13020) and (SKY_RS05395 or SKY_RS13020)
   MetaNetX MNXR93724

5. alpha,alpha-Trehalose:orthophosphate beta-D-glucosyltransferase, EC 2.4.1.64
   phosphate + Trehalose <=> beta D-Glucose 1-phosphate + D-glucose  (cytosol)
   Genes: (SKY_RS05395 or SKY_RS13020) and (SKY_RS05395 or SKY_RS13020)
   MetaNetX MNXR93767

6. beta-fructofuranosidase, EC 3.2.1.26
   H2O + Sucrose 6-phosphate => D-Fructose + D-Glucose 6-phosphate  (cytosol)
   Genes: SKY_RS12750
   MetaNetX MNXR82862

7. Alpha-Glucosidase, EC 3.2.1.20
   H2O + Maltose => 2 D-glucose  (cytosol)
   Genes: SKY_RS07630
   KEGG R00028; MetaNetX MNXR101350

8. maltose-6-phosphate hydrolase, EC 3.2.1.122
   H2O + Maltose 6-phosphate => D-Glucose 6-phosphate + D-glucose  (cytosol)
   Genes: SKY_RS09600
   MetaNetX MNXR93691

9. maltose O-acetyltransferase, EC 2.3.1.79
   Acetyl-CoA + Maltose <=> Acetyl-maltose + CoA  (cytosol)
   Genes: SKY_RS04265
   MetaNetX MNXR3392

10. trehalose-6-phosphate hydrolase, EC 3.2.1.93
   H2O + alpha,alpha-Trehalose 6-phosphate => D-Glucose 6-phosphate + D-glucose  (cytosol)
   Genes: SKY_RS05585
   MetaNetX MNXR93690

Genes: SKY_RS09310, SKY_RS12290, SKY_RS04995, SKY_RS14470, SKY_RS12750, SKY_RS07630, SKY_RS09600, SKY_RS04265, SKY_RS05395, SKY_RS13020, SKY_RS05585

Subsystem: Starch and sucrose metabolism